# Cardiolipin Biosynthesis CL(i-13:0/17:0/24:0/25:0) (SMP0224930)

Organism: Homo sapiens
Category: Metabolite Pathway / Metabolic

## Description
Cardiolipin (CL) is an important component of the inner mitochondrial membrane where it constitutes about 20% of the total lipid composition. It is essential for the optimal function of numerous enzymes that are involved in mitochondrial energy metabolism (Wikipedia). Cardiolipin biosynthesis occurs mainly in the mitochondria, but there also exists an alternative synthesis route for CDP-diacylglycerol that takes place in the endoplasmic reticulum. This second route may supplement this pathway. All membrane-localized enzymes are coloured dark green in the image. First, dihydroxyacetone phosphate (or glycerone phosphate) from glycolysis is used by the cytosolic enzyme glycerol-3-phosphate dehydrogenase [NAD(+)] to synthesize sn-glycerol 3-phosphate. Second, the mitochondrial outer membrane enzyme glycerol-3-phosphate acyltransferase esterifies an acyl-group to the sn-1 position of sn-glycerol 3-phosphate to form 1-acyl-sn-glycerol 3-phosphate (lysophosphatidic acid or LPA). Third, the enzyme 1-acyl-sn-glycerol-3-phosphate acyltransferase converts LPA into phosphatidic acid (PA or 1,2-diacyl-sn-glycerol 3-phosphate) by esterifying an acyl-group to the sn-2 position of the glycerol backbone. PA is then transferred to the inner mitochondrial membrane to continue cardiolipin synthesis. Fourth, magnesium-dependent phosphatidate cytidylyltransferase catalyzes the conversion of PA into CDP-diacylglycerol. Fifth, CDP-diacylglycerol--glycerol-3-phosphate 3-phosphatidyltransferase synthesizes phosphatidylglycerophosphate (PGP). Sixth, phosphatidylglycerophosphatase and protein-tyrosine phosphatase dephosphorylates PGP to form phosphatidylglycerol (PG). Last, cardiolipin synthase catalyzes the synthesis of cardiolipin by transferring a phosphatidyl group from a second CDP-diacylglycerol to PG. It requires a divalent metal cation cofactor.

## References
PMID 16678169, PMID 21173190, PMID 22409430, PMID 18238778, PMID 16460752, PMID 24549054, PMID 7772607, PMID 14702039, PMID 17974005